# Metabolic pathways - Dermacentor albipictus (winter tick) (part 5 of 10)
KEGG pathway dalb01100
Organism: Dermacentor albipictus (winter tick) (Eukaryotes > Animals > other Arthropods > Chelicerates)
Projected from a reference pathway through KEGG orthologs, so not all of it need apply to this organism.

[Lipoic acid biosynthesis, plants and bacteria, octanoyl-ACP => dihydrolipoyl-E2/H (module M00881, partly present)]
(1) Octanoyl-[acp] <=> [Lipoyl-carrier protein E2]-N6-octanoyl-L-lysine. Octanoyl-[acp] + Lipoyl-carrier protein E2 <=> [Lipoyl-carrier protein E2]-N6-octanoyl-L-lysine + Acyl-carrier protein (R12427, EC 2.3.1.181). Catalysed by lipoyltransferase 1: Lipt1.
(2) [Lipoyl-carrier protein E2]-N6-octanoyl-L-lysine <=> Enzyme N6-(dihydrolipoyl)lysine. [Lipoyl-carrier protein E2]-N6-octanoyl-L-lysine + [Fe-S] cluster scaffold protein carrying a [4Fe-4S]2+ cluster + 2 S-Adenosyl-L-methionine + 2 Reduced [2Fe-2S] ferredoxin + 8 H+ <=> Enzyme N6-(dihydrolipoyl)lysine + [Fe-S] cluster scaffold protein + 2 Hydrogen sulfide + 4 Fe2+ + 2 L-Methionine + 2 5'-Deoxyadenosine + 2 Oxidized [2Fe-2S] ferredoxin (R12423, EC 2.8.1.8). Catalysed by lipoyl synthase: Las.
(3) From the substrate of step 1: Octanoyl-[acp] <=> [Glycine cleavage system H]-N6-octanoyl-L-lysine. Reaction R12428 (Lipt2), as in step 1 of module M00883.
(4) [Glycine cleavage system H]-N6-octanoyl-L-lysine <=> Dihydrolipoylprotein. Reaction R12424 (Las), as in step 2 of module M00883.

[Molybdenum cofactor biosynthesis, GTP => molybdenum cofactor (module M00880, partly present)]
(1) GTP <=> (8S)-3',8-Cyclo-7,8-dihydroguanosine 5'-triphosphate. GTP + S-Adenosyl-L-methionine + Reduced acceptor <=> (8S)-3',8-Cyclo-7,8-dihydroguanosine 5'-triphosphate + 5'-Deoxyadenosine + L-Methionine + Acceptor (R09394, EC 4.1.99.22). Catalysed by GTP 3',8-cyclase / cyclic pyranopterin monophosphate synthase: 135905936.
(2) (8S)-3',8-Cyclo-7,8-dihydroguanosine 5'-triphosphate <=> Precursor Z. (8S)-3',8-Cyclo-7,8-dihydroguanosine 5'-triphosphate + H2O <=> Precursor Z + Diphosphate (R11372, EC 4.6.1.17). Catalysed by cyclic pyranopterin monophosphate synthase: 139057119; GTP 3',8-cyclase / cyclic pyranopterin monophosphate synthase: 135905936.
(3) Precursor Z <=> Molybdopterin. Reaction R09395. No gene is listed for this step.
(4) Molybdopterin <=> Adenylated molybdopterin. ATP + Molybdopterin <=> Diphosphate + Adenylated molybdopterin (R09726, EC 2.7.7.75). Catalysed by gephyrin: cin (135904334).
(5) Adenylated molybdopterin <=> Molybdoenzyme molybdenum cofactor. Adenylated molybdopterin + Molybdate <=> Molybdoenzyme molybdenum cofactor + AMP + H2O (R09735, EC 2.10.1.1). Catalysed by gephyrin: cin.

[Ornithine-ammonia cycle (module M00978, partly present)]
(1) Ammonia <=> L-Glutamine. ATP + L-Glutamate + Ammonia <=> ADP + Orthophosphate + L-Glutamine (R00253, EC 6.3.1.2). Catalysed by glutamine synthetase: 135906152, 139055433, 139055955, 139057255, 139057258, 139057261, Gs2 (139059054).
(2) L-Glutamine <=> Carbamoyl phosphate. Reaction R00575 (r), as in step 1 of module M00051.
(3) Carbamoyl phosphate <=> L-Citrulline. Reaction R01398. No gene is listed for this step.
(4) L-Citrulline <=> N-(L-Arginino)succinate. ATP + L-Citrulline + L-Aspartate <=> AMP + Diphosphate + N-(L-Arginino)succinate (R01954, EC 6.3.4.5). Catalysed by argininosuccinate synthase: Ass (135896233).
(5) N-(L-Arginino)succinate <=> L-Arginine. N-(L-Arginino)succinate <=> Fumarate + L-Arginine (R01086, EC 4.3.2.1). Catalysed by argininosuccinate lyase: Argl (135918899).
(6) L-Arginine <=> CO2 + Ammonia. Reaction R13308. No gene is listed for this step.

[Catecholamine biosynthesis, tyrosine => dopamine => noradrenaline => adrenaline (module M00042, partly present)]
(1) L-Tyrosine <=> 3,4-Dihydroxy-L-phenylalanine. Tetrahydrobiopterin + L-Tyrosine + Oxygen <=> 3,4-Dihydroxy-L-phenylalanine + Dihydrobiopterin + H2O (R01815, EC 1.14.16.2). Catalysed by tyrosine 3-monooxygenase: 135920294.
(2) 3,4-Dihydroxy-L-phenylalanine <=> Dopamine. 3,4-Dihydroxy-L-phenylalanine <=> Dopamine + CO2 (R02080, EC 4.1.1.28). Catalysed by aromatic-L-amino-acid/L-tryptophan decarboxylase: 135906030.
(3) Dopamine <=> L-Noradrenaline. Dopamine + 2 Ascorbate + Oxygen <=> L-Noradrenaline + 2 Monodehydroascorbate + H2O (R02535, EC 1.14.17.1). Catalysed by dopamine beta-monooxygenase: 135915096.
(4) L-Noradrenaline <=> L-Adrenaline. Reaction R02533. No gene is listed for this step.

[Dermatan sulfate degradation (module M00076, partly present)]
(1) Dermatan sulfate <=> (GalNAc)2 (GlcA)1 (LIdoA)1 (S)3. Reaction R07820. No gene is listed for this step.
(2) (GalNAc)2 (GlcA)1 (LIdoA)1 (S)3 <=> (GalNAc)2 (GlcA)1 (LIdoA)1 (S)2. G13041 + H2O <=> G13042 + Sulfate (R07821, EC 3.1.6.13). Catalysed by iduronate 2-sulfatase: Ids.
(3) (GalNAc)2 (GlcA)1 (LIdoA)1 (S)2 <=> (GalNAc)2 (GlcA)1 (S)2. G13042 + H2O <=> G12336 + L-Iduronic acid (R07822, EC 3.2.1.76). Catalysed by L-iduronidase: Idua.
(4) (GalNAc)2 (GlcA)1 (S)2 <=> (GalNAc)2 (GlcA)1 (S)1. G12336 + H2O <=> G13043 + Sulfate (R07823, EC 3.1.6.12). Catalysed by arylsulfatase B: 135896612, 135897519, 135897679, 135902720, 135904291, 135906318, 135906966, 135906980, 135906983, 135909193, 135910362, 135911072, 135911766, 135921941, 139051405, 139060804, 139060877, 139061456.
(5) (GalNAc)2 (GlcA)1 (S)1 <=> DWA-2. Reaction R07824. No gene is listed for this step.

[Glycosaminoglycan biosynthesis, chondroitin sulfate backbone (module M00058, partly present)]
(1) (Gal)2 (GlcA)1 (Xyl)1 (Ser)1 <=> (Gal)2 (GalNAc)1 (GlcA)1 (Xyl)1 (Ser)1. Reaction R05929. No gene is listed for this step.
(2) (Gal)2 (GalNAc)1 (GlcA)1 (Xyl)1 (Ser)1 <=> (Gal)2 (GalNAc)1 (GlcA)2 (Xyl)1 (Ser)1. UDP-D-glucuronate + G00158 <=> UDP + G00159 (R05931, EC 2.4.1.226). Catalysed by chondroitin polymerizing factor: Chpf (135915052); chondroitin sulfate synthase: 135909417.
(3) (Gal)2 (GalNAc)1 (GlcA)2 (Xyl)1 (Ser)1 <=> (Gal)2 (GalNAc)2 (GlcA)2 (Xyl)1 (Ser)1. UDP-N-acetyl-D-galactosamine + G00159 <=> UDP + G00160 (R05932, EC 2.4.1.175). Catalysed by chondroitin polymerizing factor: Chpf; chondroitin sulfate synthase: 135909417.

[Melatonin biosynthesis, animals, tryptophan => serotonin => melatonin (module M00037, partly present)]
(1) L-Tryptophan <=> 5-Hydroxy-L-tryptophan. Tetrahydrobiopterin + L-Tryptophan + Oxygen <=> 5-Hydroxy-L-tryptophan + Dihydrobiopterin + H2O (R01814, EC 1.14.16.4). Catalysed by tryptophan 5-monooxygenase: 135911502.
(2) 5-Hydroxy-L-tryptophan <=> Serotonin. 5-Hydroxy-L-tryptophan <=> Serotonin + CO2 (R02701, EC 4.1.1.28). Catalysed by aromatic-L-amino-acid/L-tryptophan decarboxylase: 135906030.
(3) Serotonin <=> N-Acetylserotonin. Reaction R02911. No gene is listed for this step.
(4) N-Acetylserotonin <=> Melatonin. Reaction R03130. No gene is listed for this step.

[Sulfoglycolipids biosynthesis, ceramide/1-alkyl-2-acylglycerol => sulfatide/seminolipid (module M00067, partly present)]
(1) N-Acylsphingosine <=> Galactosylceramide. Reaction R01500. No gene is listed for this step.
(2) Galactosylceramide <=> Sulfatide. 3'-Phosphoadenylyl sulfate + Galactosylceramide <=> Adenosine 3',5'-bisphosphate + Sulfatide (R04017, EC 2.8.2.11). Catalysed by galactosylceramide sulfotransferase: 135897941, 135902480, 135905008, 135910078.
(3) New starting compound: 1-Alkyl-2-acylglycerol <=> Galactosyl-1-alkyl-2-acylglycerol. Reaction R10804. No gene is listed for this step.
(4) Galactosyl-1-alkyl-2-acylglycerol <=> Seminolipid. 3'-Phosphoadenylyl sulfate + Galactosyl-1-alkyl-2-acylglycerol <=> Adenosine 3',5'-bisphosphate + Seminolipid (R10805, EC 2.8.2.11). Catalysed by galactosylceramide sulfotransferase: 135897941, 135902480, 135905008, 135910078.

[Phosphatidylethanolamine (PE) biosynthesis, PA => PS => PE (module M00093, partly present)]
(1) Phosphatidate <=> CDP-diacylglycerol. CTP + Phosphatidate <=> Diphosphate + CDP-diacylglycerol (R01799, EC 2.7.7.41). Catalysed by phosphatidate cytidylyltransferase: Cds (135906177).
(2) CDP-diacylglycerol <=> Phosphatidylserine. Reaction R01800. No gene is listed for this step.
(3) Phosphatidylserine <=> Phosphatidylethanolamine. Phosphatidylserine <=> Phosphatidylethanolamine + CO2 (R02055, EC 4.1.1.65). Catalysed by phosphatidylserine decarboxylase: Pisd (139056234).

[Guanine ribonucleotide degradation, GMP => Urate (module M00959, partly present)]
(1) GMP <=> Guanosine. GMP + H2O <=> Guanosine + Orthophosphate (R01227, EC 3.1.3.5). Catalysed by 5'-nucleotidase: 135903000, Nt5b; 5'-nucleotidase: 135899135, 135905456, 135905482, 135911276, 135911302, 135911305, 135912382, 135914802, 135921167, 135921169.
(2) Guanosine <=> Guanine. Guanosine + Orthophosphate <=> Guanine + alpha-D-Ribose 1-phosphate (R02147, EC 2.4.2.1). Catalysed by purine-nucleoside phosphorylase: 135915998.
(3) Guanine <=> Xanthine. Reaction R01676. No gene is listed for this step.
(4) Xanthine <=> Urate. Reaction R02103 or R02107. No gene is listed for this step.

[Molting hormone biosynthesis, insects, 2,22,25-trideoxyecdysone => ecdysone => 20-hydroxyecdysone (module M01013, partly present)]
(1) 2,22,25-Trideoxyecdysone <=> 2,22-Dideoxyecdysone. Reaction R08133. No gene is listed for this step.
(2) 2,22-Dideoxyecdysone <=> 2-Deoxyecdysone. 2,22-Dideoxyecdysone + Oxygen + 2 Reduced adrenal ferredoxin + 2 H+ <=> 2-Deoxyecdysone + 2 Oxidized adrenal ferredoxin + H2O (R08134, EC 1.14.15.44). Catalysed by 3-dehydro-2,22-dideoxyecdysone 22-hydroxylase: 135906368.
(3) 2-Deoxyecdysone <=> Ecdysone (R08135, EC 1.14.-.-). Catalysed by ecdysteroid 2-hydroxylase: sad (135919342).
(4) Ecdysone <=> 20-Hydroxyecdysone. Ecdysone + Reduced acceptor + Oxygen <=> 20-Hydroxyecdysone + Acceptor + H2O (R02374, EC 1.14.99.22). Catalysed by ecdysone 20-monooxygenase: 135904031.

[Further reactions]
- 7alpha-Hydroxycholesterol <=> 7alpha-Hydroxycholest-4-en-3-one. 7alpha-Hydroxycholesterol + NAD+ <=> 7alpha-Hydroxycholest-4-en-3-one + NADH + H+ (R04263, EC 1.1.1.181). Catalysed by cholest-5-ene-3beta,7alpha-diol 3beta-dehydrogenase: 135920425.
- (25R)-3alpha,7alpha,12alpha-Trihydroxy-5beta-cholestan-26-oyl-CoA <=> (25S)-3alpha,7alpha,12alpha-Trihydroxy-5beta-cholestan-26-oyl-CoA (R08734, EC 5.1.99.4). Catalysed by alpha-methylacyl-CoA racemase: Amacr (135913370).
- (25R)-3alpha,7alpha-Dihydroxy-5beta-cholestanoyl-CoA <=> (25S)-3alpha,7alpha-Dihydroxy-5beta-cholestanoyl-CoA (R08739, EC 5.1.99.4). Catalysed by alpha-methylacyl-CoA racemase: Amacr.
- 5-Dehydroavenasterol <=> Isofucosterol (R07487, EC 1.3.1.21). Catalysed by 7-dehydrocholesterol reductase: 135906185, 135906438, 135906441, 135916110.
- 5-Dehydroepisterol <=> 24-Methylenecholesterol (R07492, EC 1.3.1.21). Catalysed by 7-dehydrocholesterol reductase: 135906185, 135906438, 135906441, 135916110.
- (3S)-Citramalyl-CoA <=> Acetyl-CoA + Pyruvate (R00237, EC 4.1.3.25). Catalysed by (S)-citramalyl-CoA lyase: 139060160.
- 4,4-Dimethyl-5alpha-cholesta-8,14,24-trien-3beta-ol <=> 14-Demethyllanosterol. 14-Demethyllanosterol + NADP+ <=> 4,4-Dimethyl-5alpha-cholesta-8,14,24-trien-3beta-ol + NADPH + H+ (R05639, EC 1.3.1.70). Catalysed by Delta14-sterol reductase (lamin-B receptor): 139047886.
- 7-Dehydrocholesterol <=> Cholesterol. Cholesterol + NAD+ <=> 7-Dehydrocholesterol + NADH + H+ (R01451, EC 1.3.1.21). Catalysed by 7-dehydrocholesterol reductase: 135906185, 135906438, 135906441, 135916110.
- 7-Dehydrocholesterol <=> Cholesterol. Cholesterol + NADP+ <=> 7-Dehydrocholesterol + NADPH + H+ (R01456, EC 1.3.1.21). Catalysed by 7-dehydrocholesterol reductase: 135906185, 135906438, 135906441, 135916110.
- (9S,13S,15Z)-12-Oxo-10,11-dihydrophyto-15-enoate <=> OPC8-CoA. ATP + (9S,13S,15Z)-12-Oxo-10,11-dihydrophyto-15-enoate + CoA <=> AMP + Diphosphate + OPC8-CoA (R07887, EC 6.2.1.-). Catalysed by OPC-8:0 CoA ligase 1: 135902982.
- OPC8-CoA <=> trans-2-Enoyl-OPC8-CoA. OPC8-CoA + FAD <=> trans-2-Enoyl-OPC8-CoA + FADH2 (R07888, EC 1.3.3.6). Catalysed by acyl-CoA oxidase: Acox3, ACOX1.
- OPC6-CoA <=> trans-2-Enoyl-OPC6-CoA. OPC6-CoA + FAD <=> trans-2-Enoyl-OPC6-CoA + FADH2 (R07892, EC 1.3.3.6). Catalysed by acyl-CoA oxidase: Acox3, ACOX1.
- OPC4-CoA <=> trans-2-Enoyl-OPC4-CoA. OPC4-CoA + FAD <=> trans-2-Enoyl-OPC4-CoA + FADH2 (R07896, EC 1.3.3.6). Catalysed by acyl-CoA oxidase: Acox3, ACOX1.
- 4-Coumarate <=> p-Coumaroyl-CoA. ATP + 4-Coumarate + CoA <=> AMP + Diphosphate + p-Coumaroyl-CoA (R01616, EC 6.2.1.12). Catalysed by 4-coumarate--CoA ligase: 135896833, 135896837, 135897104, 135898274, 135899978, 135900306, 135902274, 135902406, 135903777, 135903826, 135905166, 135905175, 135905177, 135905185, 135905217, 135905880, 135906651, 135907763, 135907765, 135907868, 135907874, 135911462, 135913847, 135913854, 135915651, 135916549, 135917051, 135917058, 135917065, 135917144, 135917569, 135918042, 135918556, 135920015, 135920024, 135920025, 135920067, 135920567, 135920568, 135920576, 135920581, 135920583, 135921947, 139047868, 139048086, 139050375, 139052058, 139059253, 139059254, 139059255.
- Pyruvate <=> Oxaloacetate. ATP + Pyruvate + HCO3- <=> ADP + Orthophosphate + Oxaloacetate (R00344, EC 6.4.1.1). Catalysed by pyruvate carboxylase: PCB (135904336).
- Citrate <=> Acetyl-CoA. ATP + Citrate + CoA <=> ADP + Orthophosphate + Acetyl-CoA + Oxaloacetate (R00352, EC 2.3.3.8). Catalysed by ATP citrate (pro-S)-lyase: ATPCL (135912750).
- (2S)-Ethylmalonyl-CoA <=> (2R)-Ethylmalonyl-CoA (R09979, EC 5.1.99.1). Catalysed by methylmalonyl-CoA/ethylmalonyl-CoA epimerase: 139059168.
- 2-Oxoglutarate <=> L-Glutamate. L-Glutamate + NADP+ + H2O <=> 2-Oxoglutarate + Ammonia + NADPH + H+ (R00248, EC 1.4.1.3). Catalysed by glutamate dehydrogenase (NAD(P)+): Gdh (139049169).
- D-Erythrose 4-phosphate + Glycerone phosphate <=> Sedoheptulose 1,7-bisphosphate. Sedoheptulose 1,7-bisphosphate <=> Glycerone phosphate + D-Erythrose 4-phosphate (R01829, EC 4.1.2.13). Catalysed by fructose-bisphosphate aldolase, class I: Ald1.
- 3-Methyl-2-oxobutanoic acid <=> L-Valine. L-Valine + 2-Oxoglutarate <=> 3-Methyl-2-oxobutanoic acid + L-Glutamate (R01214, EC 2.6.1.42). Catalysed by branched-chain amino acid aminotransferase: Bcat.
- (S)-3-Methyl-2-oxopentanoic acid <=> L-Isoleucine. L-Isoleucine + 2-Oxoglutarate <=> (S)-3-Methyl-2-oxopentanoic acid + L-Glutamate (R02199, EC 2.6.1.42). Catalysed by branched-chain amino acid aminotransferase: Bcat.
- D-Glycerate <=> 2-Phospho-D-glycerate. D-Glycerate + ATP <=> 2-Phospho-D-glycerate + ADP (R08572, EC 2.7.1.165). Catalysed by glycerate 2-kinase: 135908089.
- L-Glutamate <=> L-Glutamyl-tRNA(Glu). tRNA(Glu) + L-Glutamate + ATP <=> L-Glutamyl-tRNA(Glu) + Diphosphate + AMP (R05578, EC 6.1.1.17). Catalysed by glutamyl-tRNA synthetase: GluRS-m (135918765); bifunctional glutamyl/prolyl-tRNA synthetase: GluProRS (135903220).
- Protoporphyrinogen IX <=> Protoporphyrin. Protoporphyrinogen IX + 3 Oxygen <=> Protoporphyrin + 3 Hydrogen peroxide (R03222, EC 1.3.3.4). Catalysed by protoporphyrinogen/coproporphyrinogen III oxidase: Ppox (135917764).
- Protoporphyrin <=> Heme. Protoporphyrin + Fe2+ <=> Heme + 2 H+ (R00310, EC 4.98.1.1). Catalysed by protoporphyrin/coproporphyrin ferrochelatase: FeCH (139059384).
- Malonyl-[acp] methyl ester <=> 3-Ketoglutaryl-[acp] methyl ester. Malonyl-[acp] methyl ester + Malonyl-[acyl-carrier protein] <=> 3-Ketoglutaryl-[acp] methyl ester + CO2 + Acyl-carrier protein (R10115, EC 2.3.1.179). Catalysed by 3-oxoacyl-[acyl-carrier-protein] synthase II: 135911643.
- Glutaryl-[acp] methyl ester <=> 3-Ketopimeloyl-[acp] methyl ester. Glutaryl-[acp] methyl ester + Malonyl-[acyl-carrier protein] <=> 3-Ketopimeloyl-[acp] methyl ester + CO2 + Acyl-carrier protein (R10119, EC 2.3.1.179). Catalysed by 3-oxoacyl-[acyl-carrier-protein] synthase II: 135911643.
- Uridine <=> alpha-D-Ribose 1-phosphate. Uridine + Orthophosphate <=> Uracil + alpha-D-Ribose 1-phosphate (R01876, EC 2.4.2.3). Catalysed by uridine phosphorylase: 135903827, 135908616, 139048908.
- Riboflavin <=> FMN. ATP + Riboflavin <=> ADP + FMN (R00549, EC 2.7.1.26). Catalysed by riboflavin kinase: Rfk (135899567).
- FMN <=> FAD. ATP + FMN <=> Diphosphate + FAD (R00161, EC 2.7.7.2). Catalysed by FAD synthetase: 135917016.
- L-Cystathionine <=> L-Homocysteine. L-Cystathionine + H2O <=> L-Homocysteine + Ammonia + Pyruvate (R01286, EC 4.4.1.13). Catalysed by kynurenine---oxoglutarate transaminase / cysteine-S-conjugate beta-lyase / glutamine---phenylpyruvate transaminase: 135896217, Kyat (135899335).
- L-Homocysteine <=> L-Methionine. 5-Methyltetrahydrofolate + L-Homocysteine <=> Tetrahydrofolate + L-Methionine (R00946, EC 2.1.1.13). Catalysed by 5-methyltetrahydrofolate--homocysteine methyltransferase: 135896640.
- Cob(II)yrinate a,c diamide <=> Adenosyl cobyrinate a,c diamide. 2 ATP + 2 Cob(II)yrinate a,c diamide + [Reduced NADPH---hemoprotein reductase] <=> 2 Triphosphate + 2 Adenosyl cobyrinate a,c diamide + [Oxidized NADPH---hemoprotein reductase] (R12184, EC 2.5.1.17). Catalysed by cob(I)alamin adenosyltransferase: 135908963.
- 5-Carboxy-2-pentenoyl-CoA <=> (3S)-3-Hydroxyadipyl-CoA. 5-Carboxy-2-pentenoyl-CoA + H2O <=> (3S)-3-Hydroxyadipyl-CoA (R06942, EC 4.2.1.17). Catalysed by enoyl-CoA hydratase: 135921891; enoyl-CoA hydratase / long-chain 3-hydroxyacyl-CoA dehydrogenase: Mtpalpha.
- (3S)-3-Hydroxyadipyl-CoA <=> 3-Oxoadipyl-CoA. (3S)-3-Hydroxyadipyl-CoA + NAD+ <=> 3-Oxoadipyl-CoA + NADH + H+ (R06941, EC 1.1.1.35). Catalysed by 3-hydroxyacyl-CoA dehydrogenase: 139048193.
- Coproporphyrinogen III <=> Coproporphyrin III. Coproporphyrinogen III + 3 Oxygen <=> Coproporphyrin III + 3 Hydrogen peroxide (R04178, EC 1.3.3.15). Catalysed by protoporphyrinogen/coproporphyrinogen III oxidase: Ppox.
- Coproporphyrin III <=> Fe-coproporphyrin III. Fe-coproporphyrin III + 2 H+ <=> Coproporphyrin III + Fe2+ (R11329, EC 4.99.1.9). Catalysed by protoporphyrin/coproporphyrin ferrochelatase: FeCH.
- D-Fructose 6-phosphate <=> D-Mannose 6-phosphate. D-Mannose 6-phosphate <=> D-Fructose 6-phosphate (R00772, EC 5.3.1.8). Catalysed by mannose-6-phosphate isomerase: Mpi (135917018).
- Oxaloacetate <=> L-Aspartate. L-Aspartate + 2-Oxoglutarate <=> Oxaloacetate + L-Glutamate (R00355, EC 2.6.1.1). Catalysed by aspartate aminotransferase, cytoplasmic: Got1; aspartate aminotransferase, mitochondrial: Got2.
- Pyruvate <=> L-Alanine. L-Alanine + 2-Oxoglutarate <=> Pyruvate + L-Glutamate (R00258, EC 2.6.1.2). Catalysed by alanine transaminase: 135898048.
- 7,8-Dihydroneopterin 3'-triphosphate <=> 6-Carboxy-5,6,7,8-tetrahydropterin. 7,8-Dihydroneopterin 3'-triphosphate + H2O <=> 6-Carboxy-5,6,7,8-tetrahydropterin + Acetaldehyde + Triphosphate (R09959, EC 4.1.2.50). Catalysed by 6-pyruvoyltetrahydropterin/6-carboxytetrahydropterin synthase: 135902210, 139057527.
- 2-Oxo-3-hydroxy-4-phosphobutanoate <=> O-Phospho-4-hydroxy-L-threonine. O-Phospho-4-hydroxy-L-threonine + 2-Oxoglutarate <=> 2-Oxo-3-hydroxy-4-phosphobutanoate + L-Glutamate (R05085, EC 2.6.1.52). Catalysed by phosphoserine aminotransferase: 139059184.
- Pyridoxine phosphate <=> Pyridoxal phosphate. Pyridoxine phosphate + Oxygen <=> Hydrogen peroxide + Pyridoxal phosphate (R00278, EC 1.4.3.5). Catalysed by pyridoxamine 5'-phosphate oxidase: 135915021.
- Thiamin monophosphate <=> Thiamine. Thiamin monophosphate + H2O <=> Thiamine + Orthophosphate (R02135, EC 3.1.3.1, 3.1.3.2). Catalysed by alkaline phosphatase: 135897410, 135905472, 135909351, 135909355; low molecular weight phosphotyrosine protein phosphatase: 139049883.
- Thiamine <=> Thiamin diphosphate. ATP + Thiamine <=> AMP + Thiamin diphosphate (R00619, EC 2.7.6.2). Catalysed by thiamine pyrophosphokinase: 135895875.
- L-Tryptophan <=> Tryptamine. L-Tryptophan <=> Tryptamine + CO2 (R00685, EC 4.1.1.105, 4.1.1.28). Catalysed by aromatic-L-amino-acid/L-tryptophan decarboxylase: 135906030.
- 17alpha-Hydroxypregnenolone <=> 17alpha-Hydroxyprogesterone. 17alpha-Hydroxypregnenolone + NAD+ <=> 17alpha-Hydroxyprogesterone + NADH + H+ (R03327, EC 1.1.1.145, 5.3.3.1). Catalysed by 3beta-hydroxy-Delta5-steroid dehydrogenase / steroid Delta-isomerase: 135903216.
- 5alpha-Pregnane-3alpha,17alpha-diol-20-one <=> Androsterone. 5alpha-Pregnane-3alpha,17alpha-diol-20-one + [Reduced NADPH---hemoprotein reductase] + Oxygen <=> Androsterone + Acetate + [Oxidized NADPH---hemoprotein reductase] + H2O (R13218, EC 1.14.14.32). Catalysed by steroid 17alpha-monooxygenase / 17alpha-hydroxyprogesterone deacetylase: 135909649, 135909662, 135910800, 135916011.
- Androstan-3alpha,17beta-diol <=> Dihydrotestosterone. Androstan-3alpha,17beta-diol + NAD+ <=> Dihydrotestosterone + NADH + H+ (R04330, EC 1.1.1.-). Catalysed by 11-cis-retinol dehydrogenase / 3alpha-hydroxysteroid dehydrogenase: 139050470.
- 2-trans,6-trans-Farnesal <=> Farnesoic acid. 2-trans,6-trans-Farnesal + NAD+ + H2O <=> Farnesoic acid + NADH + H+ (R08146, EC 1.2.1.3). Catalysed by aldehyde dehydrogenase (NAD+): 135898851, 135902225, 135913115, 139052995, 139054598.
- Pregnenolone <=> Progesterone. Pregnenolone + NAD+ <=> Progesterone + NADH + H+ (R02216, EC 1.1.1.145, 5.3.3.1). Catalysed by 3beta-hydroxy-Delta5-steroid dehydrogenase / steroid Delta-isomerase: 135903216.
- [Protein]-L-serine + UDP-N-acetyl-D-galactosamine <=> Tn antigen. UDP-N-acetyl-D-galactosamine + [Protein]-L-serine <=> UDP + Tn antigen (R05907, EC 2.4.1.41). Catalysed by polypeptide N-acetylgalactosaminyltransferase: Pgant5 (135900407), 135900411, 135902256, 135905467, 135907019, 135912764, 135914086, 135917893, Pgant7 (135921562), 139054596.
- Tn antigen <=> Thomsen-Friedenreich antigen. UDP-D-galactose + Tn antigen <=> UDP + Thomsen-Friedenreich antigen (R05908, EC 2.4.1.122). Catalysed by glycoprotein-N-acetylgalactosamine 3-beta-galactosyltransferase: 135897868, 135906120, 135909362, 135920355.
- L-Threonine <=> 2-Oxobutanoate. L-Threonine <=> 2-Oxobutanoate + Ammonia (R00996, EC 4.3.1.19). Catalysed by L-serine/L-threonine ammonia-lyase: Srr (135896538).
- L-Cystathionine <=> L-Cysteine. L-Cystathionine + H2O <=> L-Cysteine + Ammonia + 2-Oxobutanoate (R01001, EC 4.4.1.1). Catalysed by cystathionine gamma-lyase: Cth (135916524).
- N-Acetylneuraminate <=> CMP-N-acetylneuraminate. CTP + N-Acetylneuraminate <=> Diphosphate + CMP-N-acetylneuraminate (R01117, EC 2.7.7.43). Catalysed by N-acylneuraminate/3-deoxy-D-glycero-D-galacto-nononate cytidylyltransferase: Csas (139048919).
- L-Tyrosine <=> Tyramine. L-Tyrosine <=> Tyramine + CO2 (R00736, EC 4.1.1.28). Catalysed by aromatic-L-amino-acid/L-tryptophan decarboxylase: 135906030.
- (2R)-3-Sulfolactate <=> 3-Sulfopyruvate. (2R)-3-Sulfolactate + NAD+ <=> 3-Sulfopyruvate + NADH + H+ (R07136, EC 1.1.1.37). Catalysed by malate dehydrogenase: 135899667, 135899668, 135899671, 135899674, 135914043, 135914045; malate dehydrogenase: Mdh2.
- L-Aspartate <=> beta-Alanine. L-Aspartate <=> beta-Alanine + CO2 (R00489, EC 4.1.1.15). Catalysed by glutamate decarboxylase: Gad1.
- Acetoacetate <=> (R)-3-Hydroxybutanoate. (R)-3-Hydroxybutanoate + NAD+ <=> Acetoacetate + NADH + H+ (R01361, EC 1.1.1.30). Catalysed by 3-hydroxybutyrate dehydrogenase: 135896335, 135901518, 135902523, 135912212, 135912213, 135912214, 135912263, 135912264, 135919680, 135919684, 135919690, 135919694, 135919695.
- L-Serine <=> Pyruvate. L-Serine <=> Pyruvate + Ammonia (R00220, EC 4.3.1.17, 4.3.1.19). Catalysed by L-serine/L-threonine ammonia-lyase: Srr.
- 3-Aminopropanal <=> beta-Alanine. 3-Aminopropanal + NAD+ + H2O <=> beta-Alanine + NADH + H+ (R00904, EC 1.2.1.3, 1.2.1.5). Catalysed by aldehyde dehydrogenase (NAD+): 135898851, 135902225, 135913115, 139052995, 139054598; aldehyde dehydrogenase (NAD(P)+): Aldh-III (139049679); aldehyde dehydrogenase family 9 member A1: 135917001; aldehyde dehydrogenase family 7 member A1: Aldh7A1.
- N-Acetyl-alpha-D-galactosamine 1-phosphate <=> UDP-N-acetyl-D-galactosamine. UTP + N-Acetyl-alpha-D-galactosamine 1-phosphate <=> Diphosphate + UDP-N-acetyl-D-galactosamine (R10183, EC 2.7.7.83). Catalysed by UDP-N-acetylglucosamine/UDP-N-acetylgalactosamine diphosphorylase: mmy.
- Progesterone <=> 17alpha-Hydroxyprogesterone. Progesterone + [Reduced NADPH---hemoprotein reductase] + Oxygen <=> 17alpha-Hydroxyprogesterone + [Oxidized NADPH---hemoprotein reductase] + H2O (R02211, EC 1.14.14.19). Catalysed by steroid 17alpha-monooxygenase / 17alpha-hydroxyprogesterone deacetylase: 135909649, 135909662, 135910800, 135916011.
- Glycerone <=> Glycerone phosphate. ATP + Glycerone <=> ADP + Glycerone phosphate (R01011, EC 2.7.1.29). Catalysed by triose/dihydroxyacetone kinase / FAD-AMP lyase (cyclizing): 135905011.
- (S)-Malate <=> Pyruvate + CO2. (S)-Malate + NADP+ <=> Pyruvate + CO2 + NADPH + H+ (R00216, EC 1.1.1.40). Catalysed by malate dehydrogenase (oxaloacetate-decarboxylating)(NADP+): Men (135910812).
- Sulfate <=> Adenylyl sulfate. ATP + Sulfate <=> Diphosphate + Adenylyl sulfate (R00529, EC 2.7.7.4). Catalysed by 3'-phosphoadenosine 5'-phosphosulfate synthase: Papss (139049184).
- Adenylyl sulfate <=> 3'-Phosphoadenylyl sulfate. ATP + Adenylyl sulfate <=> ADP + 3'-Phosphoadenylyl sulfate (R00509, EC 2.7.1.25). Catalysed by 3'-phosphoadenosine 5'-phosphosulfate synthase: Papss.
- UDP-alpha-D-galactose <=> UDP-glucose. UDP-glucose <=> UDP-alpha-D-galactose (R00291, EC 5.1.3.2). Catalysed by UDP-glucose 4-epimerase: 139049669, Gale (139061072).
- 2,5-Dioxopentanoate <=> 2-Oxoglutarate. 2,5-Dioxopentanoate + NADP+ + H2O <=> 2-Oxoglutarate + NADPH + H+ (R00264, EC 1.2.1.3). Catalysed by aldehyde dehydrogenase (NAD+): 135898851, 135902225, 135913115, 139052995, 139054598.
- Phenylpyruvate <=> L-Phenylalanine. L-Phenylalanine + 2-Oxoglutarate <=> Phenylpyruvate + L-Glutamate (R00694, EC 2.6.1.1, 2.6.1.5). Catalysed by tyrosine aminotransferase: Tat; aspartate aminotransferase, cytoplasmic: Got1; aspartate aminotransferase, mitochondrial: Got2.
- Vitamin D3 <=> Calcidiol. Calcidiol + [Oxidized NADPH---hemoprotein reductase] + H2O <=> Vitamin D3 + [Reduced NADPH---hemoprotein reductase] + Oxygen (R03611, EC 1.14.14.24). Catalysed by vitamin D 25-hydroxylase: 135910760.
- L-Glutamate 5-semialdehyde <=> L-Glutamate. L-Glutamate 5-semialdehyde + NADP+ + H2O <=> L-Glutamate + NADPH + H+ (R13148, EC 1.2.1.88). Catalysed by 1-pyrroline-5-carboxylate dehydrogenase: P5CDh1 (135895852).
- 3-Deoxy-D-glycero-D-galacto-non-2-ulopyranosonate <=> CMP-3-deoxy-D-glycero-D-galacto-non-2-ulopyranosonate. CTP + 3-Deoxy-D-glycero-D-galacto-non-2-ulopyranosonate <=> Diphosphate + CMP-3-deoxy-D-glycero-D-galacto-non-2-ulopyranosonate (R11441, EC 2.7.7.92). Catalysed by N-acylneuraminate/3-deoxy-D-glycero-D-galacto-nononate cytidylyltransferase: Csas.
- UDP-glucuronate <=> UDP-D-xylose. UDP-glucuronate <=> UDP-D-xylose + CO2 (R01384, EC 4.1.1.35). Catalysed by UDP-glucuronate decarboxylase: 135901755.
- myo-Inositol <=> D-Glucuronate. myo-Inositol + Oxygen <=> D-Glucuronate + H2O (R01184, EC 1.13.99.1). Catalysed by inositol oxygenase: Miox (135897063).
- N-Acetyl-D-glucosamine <=> N-Acetyl-D-glucosamine 6-phosphate. ATP + N-Acetyl-D-glucosamine <=> ADP + N-Acetyl-D-glucosamine 6-phosphate (R01201, EC 2.7.1.59). Catalysed by N-acetylglucosamine kinase: Nagk (135901345).
- N-Acylsphingosine <=> Glucosylceramide. UDP-glucose + N-Acylsphingosine <=> UDP + Glucosylceramide (R01497, EC 2.4.1.80). Catalysed by ceramide glucosyltransferase: GlcT (135908931).
- Betaine aldehyde <=> Betaine. Betaine aldehyde + NAD+ + H2O <=> Betaine + NADH + 2 H+ (R02565, EC 1.2.1.8). Catalysed by aldehyde dehydrogenase family 7 member A1: Aldh7A1.
- Betaine aldehyde <=> Betaine. Betaine aldehyde + NADP+ + H2O <=> Betaine + NADPH + 2 H+ (R02566, EC 1.2.1.8). Catalysed by aldehyde dehydrogenase family 7 member A1: Aldh7A1.
- Lactosylceramide <=> Globotriaosylceramide. UDP-D-galactose + Lactosylceramide <=> UDP + Globotriaosylceramide (R05960, EC 2.4.1.228). Catalysed by lactosylceramide 4-alpha-galactosyltransferase: 135897495, 135905182, 135907279, 135907295, 135907311, 135908304, 135908325, 135913557, 135915457, 135915524, 135919692, 135920766, 139046642, 139054587, 139055556, 139059320.
- Lc3Cer <=> Paragloboside. UDP-D-galactose + Lc3Cer <=> UDP + Paragloboside (R05977, EC 2.4.1.-). Catalysed by beta-1,4-galactosyltransferase 3: 135898174.
- Hexadecanoic acid <=> Palmitoyl-CoA. ATP + Hexadecanoic acid + CoA <=> AMP + Palmitoyl-CoA + Diphosphate (R01280, EC 6.2.1.3). Catalysed by long-chain-fatty-acid---CoA ligase: Acsl (135907939), 135909416, 135909460, 135914385, 135915665, 139047746, 139047747, 139049111.
- Ubiquinone + NADH + H+ => Ubiquinol + NAD+. Ubiquinone + NADH + H+ + 4 H+ <=> Ubiquinol + NAD+ + 4 H+ (R11945, EC 7.1.1.2). Catalysed by NADH-ubiquinone oxidoreductase chain 4: 139054070; NADH-ubiquinone oxidoreductase chain 5: 139054071; NADH dehydrogenase (ubiquinone) Fe-S protein 1: ND-75 (139050575); NADH dehydrogenase (ubiquinone) Fe-S protein 2: ND-49 (139059233); NADH dehydrogenase (ubiquinone) Fe-S protein 3: ND-30 (135914438); NADH dehydrogenase (ubiquinone) Fe-S protein 7: 135909640; NADH dehydrogenase (ubiquinone) Fe-S protein 8: ND-23 (135918784); NADH dehydrogenase (ubiquinone) flavoprotein 1: ND-51 (135910509); NADH dehydrogenase (ubiquinone) flavoprotein 2: ND-24 (139050562).
- Ubiquinone + Succinate <=> Ubiquinol + Fumarate (R13223, EC 1.3.5.1). Catalysed by succinate dehydrogenase (ubiquinone) flavoprotein subunit: SdhA; succinate dehydrogenase (ubiquinone) iron-sulfur subunit: 135898868.
- D-Ribose 5-phosphate <=> 5-Phospho-alpha-D-ribose 1-diphosphate. ATP + D-Ribose 5-phosphate <=> AMP + 5-Phospho-alpha-D-ribose 1-diphosphate (R01049, EC 2.7.6.1). Catalysed by ribose-phosphate pyrophosphokinase: Prps (135920196).
- (Glc)3 (GlcNAc)2 (Man)9 (PP-Dol)1 + Protein asparagine <=> Dolichyl diphosphate + (Glc)3 (GlcNAc)2 (Man)9 (Asn)1. Protein asparagine + G00008 <=> Dolichyl diphosphate + G00009 (R05976, EC 2.4.99.18). Catalysed by dolichyl-diphosphooligosaccharide---protein glycosyltransferase: Stt3B (135910089), Stt3A (139057385); dolichyl-diphosphooligosaccharide---protein glycosyltransferase subunit 1 (ribophorin I): 135916226; dolichyl-diphosphooligosaccharide---protein glycosyltransferase subunit 2 (ribophorin II): OstDelta (135908486); dolichyl-diphosphooligosaccharide---protein glycosyltransferase subunit DAD1/OST2: Dad1 (135920143); dolichyl-diphosphooligosaccharide---protein glycosyltransferase subunit DDOST/WBP1: Ost48 (135915502).
- ADP + Orthophosphate <=> ATP + H2O. ATP + H2O <=> ADP + Orthophosphate (R00086, EC 3.6.1.15, 3.6.1.-). Catalysed by adenosinetriphosphatase: NTPase (135907894); nucleoside-triphosphatase: 135900040.
- Malonyl-[acyl-carrier protein] + Hexadecanoyl-[acp] <=> 3-Oxostearoyl-[acp]. Hexadecanoyl-[acp] + Malonyl-[acyl-carrier protein] <=> 3-Oxostearoyl-[acp] + Acyl-carrier protein + CO2 (R07762, EC 2.3.1.179, 2.3.1.199). Catalysed by 3-oxoacyl-[acyl-carrier-protein] synthase II: 135911643; elongation of very long chain fatty acids protein 6: Baldspot (135902643).
- Tetradecanoyl-[acp] <=> Tetradecanoic acid. Tetradecanoyl-[acp] + H2O <=> Acyl-carrier protein + Tetradecanoic acid (R08159, EC 3.1.2.14). Catalysed by fatty acid synthase, animal type: 135901498, 135909727, 135910184, 135910185, 135910195, 135916602, 135916603, 135920126, 135921635, FASN1, 139048833, 139048843, 139049280, 139049284, 139049287, 139055911.
- Hexadecanoyl-[acp] <=> Hexadecanoic acid. Hexadecanoyl-[acp] + H2O <=> Acyl-carrier protein + Hexadecanoic acid (R01706, EC 2.3.1.85). Catalysed by fatty acid synthase, animal type: 135901498, 135909727, 135910184, 135910185, 135910195, 135916602, 135916603, 135920126, 135921635, FASN1, 139048833, 139048843, 139049280, 139049284, 139049287, 139055911.
- Hexadecanoic acid <=> Palmitoyl-CoA. Palmitoyl-CoA + H2O <=> CoA + Hexadecanoic acid (R01274, EC 3.1.2.22). Catalysed by palmitoyl-protein thioesterase: 139048128.
- Palmitoyl-CoA + Retinol <=> CoA + Retinyl palmitate (R02367, EC 2.3.1.76). Catalysed by diacylglycerol O-acyltransferase 1: 135907865, 139053612.
- Retinol <=> Retinal. Retinol + NAD+ <=> Retinal + NADH + H+ (R02124, EC 1.1.1.1, 1.1.1.105). Catalysed by S-(hydroxymethyl)glutathione dehydrogenase / alcohol dehydrogenase: Fdh (135906460), 135906471; retinol dehydrogenase 16: 135912203, 139049051; all-trans-retinol dehydrogenase (NAD+): 135898889, 135901302, 135921437, 139057442.
- Retinal <=> beta-Carotene. beta-Carotene + Oxygen <=> 2 Retinal (R00032, EC 1.13.11.63). Catalysed by beta-carotene 15,15'-dioxygenase: 135900880, 135908411.
- Retinal <=> Retinoate. Retinal + NAD+ + H2O <=> Retinoate + NADH + H+ (R02123, EC 1.2.1.36). Catalysed by retinal dehydrogenase: 135911970.
